# Cardiolipin Biosynthesis CL(8:0/14:0/14:0/i-15:0) (SMP0230151)

Organism: Homo sapiens
Category: Metabolite Pathway / Metabolic

## Summary
Cardiolipin (CL) is an important component of the inner mitochondrial membrane where it constitutes about 20% of the total lipid composition. It is essential for the optimal function of numerous enzymes that are involved in mitochondrial energy metabolism (Wikipedia). Cardiolipin biosynthesis occurs mainly in the mitochondria, but there also exists an alternative synthesis route for CDP-diacylglycerol that takes place in the endoplasmic reticulum. This second route may supplement this pathway. All membrane-localized enzymes are coloured dark green in the image. First, dihydroxyacetone phosphate (or glycerone phosphate) from glycolysis is used by the cytosolic enzyme glycerol-3-phosphate dehydrogenase [NAD(+)] to synthesize sn-glycerol 3-phosphate. Second, the mitochondrial outer membrane enzyme glycerol-3-phosphate acyltransferase esterifies an acyl-group to the sn-1 position of sn-glycerol 3-phosphate to form 1-acyl-sn-glycerol 3-phosphate (lysophosphatidic acid or LPA). Third, the enzyme 1-acyl-sn-glycerol-3-phosphate acyltransferase converts LPA into phosphatidic acid (PA or 1,2-diacyl-sn-glycerol 3-phosphate) by esterifying an acyl-group to the sn-2 position of the glycerol backbone. PA is then transferred to the inner mitochondrial membrane to continue cardiolipin synthesis. Fourth, magnesium-dependent phosphatidate cytidylyltransferase catalyzes the conversion of PA into CDP-diacylglycerol. Fifth, CDP-diacylglycerol--glycerol-3-phosphate 3-phosphatidyltransferase synthesizes phosphatidylglycerophosphate (PGP). Sixth, phosphatidylglycerophosphatase and protein-tyrosine phosphatase dephosphorylates PGP to form phosphatidylglycerol (PG). Last, cardiolipin synthase catalyzes the synthesis of cardiolipin by transferring a phosphatidyl group from a second CDP-diacylglycerol to PG. It requires a divalent metal cation cofactor.

## Reactions among these elements
1. Dihydroxyacetone phosphate + NADH => Glycerol 3-phosphate + NAD; enzyme: Glycerol-3-phosphate dehydrogenase [NAD(+)], cytoplasmic (GPD1)
2. Octanoyl-CoA + Glycerol 3-phosphate => Coenzyme A + LysoPA(8:0/0:0); enzyme: Glycerol-3-phosphate acyltransferase (GPAM)
3. LysoPA(8:0/0:0) + Tetradecanoyl-CoA  => Coenzyme A + PA(8:0/14:0); enzyme: 1-Acyl-sn-glycerol-3-phosphate acyltransferase epsilon

## Proteins
Glycerol-3-phosphate dehydrogenase [NAD(+)], cytoplasmic (GPD1, P21695); 1-Acyl-sn-glycerol-3-phosphate acyltransferase epsilon (AGPAT5, Q9NUQ2); Phosphatidate cytidylyltransferase 2 (CDS2, O95674); CDP-diacylglycerol--glycerol-3-phosphate 3-phosphatidyltransferase, mitochondrial (PGS1, Q32NB8); Phosphatidylglycerophosphatase and protein-tyrosine phosphatase 1 (PTPMT1, Q8WUK0); Cardiolipin synthase (CRLS1, Q9UJA2); Glycerol-3-phosphate acyltransferase

## Genes in the diagram
GPAM

## Metabolites
Coenzyme A; Cytidine monophosphate; Cytidine triphosphate; Dihydroxyacetone phosphate; Glycerol 3-phosphate; Hydrogen Ion; LysoPA(8:0/0:0); NAD; NADH; Octanoyl-CoA; PA(8:0/14:0); PG(16:0/16:0); Phosphate; Pyrophosphate; Tetradecanoyl-CoA ; Water

## References
PMID 16678169, PMID 21173190, PMID 22409430, PMID 16460752, PMID 24549054, PMID 7772607, PMID 14702039, PMID 17974005